Vitamin B6 metabolism in an organism or community that the file does not name
Subsystem of 1496.2747.PATRIC.KEGGprot.bhi (csbl/cdifficile_diet_interactions), a genome-scale metabolic model of an organism or community that the file does not name. It holds 10 reactions and 5 genes.
The model file names no subsystems; reactions are grouped by the subsystem or pathway that their identifiers have in BiGG, VMH, KEGG or MetaCyc, so a group may be only a fragment of its pathway.
Identifiers like cdf:CD630_13530 are KEGG genes, often of other species, which seem to stand in for this genome's matching genes.

reaction | equation | compartment | EC | gene rule | PMID
rxn38692_c: 2.7.1.35 (Plastidal) | Pyridoxol + ATP <-> Pyridoxine phosphate + ADP + H+ | cytosol | 2.7.1.-, 2.7.1.35 | cdf:CD630_13530 | -
rxn38693_c: 1.4.3.5 (Plastidal) | O2 + Pyridoxine phosphate -> Pyridoxal phosphate + H2O2 | cytosol | 1.4.3.5 | metz:METMT2_0748 | -
rxn38691_c: Rxnbwi-11.D | Pyridoxal + ATP <-> Pyridoxal phosphate + ADP + H+ | cytosol | 2.7.1.35 | cdf:CD630_13530 | -
rxn38694_c: 2.7.1.35 (Plastidal) | PM + ATP <-> Pyridoxamine phosphate + ADP + H+ | cytosol | 2.7.1.35 | cdf:CD630_13530 | -
rxn31960_c: 1.4.3.5 (Plastidal) | H2O + O2 + Pyridoxamine phosphate -> NH3 + Pyridoxal phosphate + H2O2 | cytosol | 1.4.3.5 | metz:METMT2_0748 | -
rxn01252_c: Pyridoxine:oxygen oxidoreductase (deaminating) | O2 + Pyridoxol -> H2O2 + Pyridoxal | cytosol | 1.1.3.12, 1.4.3.5 | metz:METMT2_0748 | -
rxn01251_c: Pyridoxamine:oxygen oxidoreductase (deaminating) | PM + H2O + O2 -> NH3 + H2O2 + Pyridoxal | cytosol | 1.4.3.5 | metz:METMT2_0748 | -
rxn03446_c: O-Phospho-4-hydroxy-L-threonine phospho-lyase (adding water) | 4-(Phosphonooxy)-threonine + H2O -> 4-Hydroxy-L-threonine + Phosphate | cytosol | 4.2.3.1 | bcg:BCG9842_B3356 or cdf:CD630_21180 | -
rxn03951_c: NAD-dependent threonine 4-phosphate dehydrogenase | NAD + 4-(Phosphonooxy)-threonine <-> 2-Amino-3-oxo-4-phosphonooxybutyrate + NADH + H+ | cytosol | 1.1.1.262 | rhj:HZY79_12550 | -
rxn05116_c: rxn05116 | H+ + 2-Amino-3-oxo-4-phosphonooxybutyrate -> 3-Amino-2-oxopropyl phosphate + CO2 | cytosol | - | rhj:HZY79_12550 | -